Tyrosine, Tryptophan, and Phenylalanine Metabolism in an organism or community that the file does not name
Subsystem of yeast_merged (molecular-systems-biology/thermo-flux), a genome-scale metabolic model of an organism or community that the file does not name. It holds 14 reactions.
The model file names no subsystems; reactions are grouped by the subsystem or pathway that their identifiers have in BiGG, VMH, KEGG or MetaCyc, so a group may be only a fragment of its pathway.

1. 3-deoxy-D-arabino-heptulosonate 7-phosphate synthetase (DDPA), EC 2.5.1.54
   D-Erythrose 4-phosphate + H2O + Phosphoenolpyruvate <-> 2-Dehydro-3-deoxy-D-arabino-heptonate 7-phosphate + Phosphate  (cytosol)

2. 3-dehydroquinate synthase (DHQS), EC 4.2.3.4
   2-Dehydro-3-deoxy-D-arabino-heptonate 7-phosphate <-> 3-Dehydroquinate + Phosphate  (cytosol)

3. Chorismate synthase (CHORS), EC 4.2.3.5
   5-O-(1-Carboxyvinyl)-3-phosphoshikimate <-> Chorismate + Phosphate  (cytosol)

4. Anthranilate synthase (ANS), EC 4.1.3.27
   Chorismate + gln-L <-> Anthranilate + glu-L + Pyruvate  (cytosol)

5. Anthranilate phosphoribosyltransferase (ANPRT), EC 2.4.2.18
   Anthranilate + 5-Phospho-alpha-D-ribose 1-diphosphate <-> Diphosphate + N-(5-Phospho-D-ribosyl)anthranilate  (cytosol)

6. Phosphoribosylanthranilate isomerase (irreversible) (PRAIi), EC 5.3.1.24
   N-(5-Phospho-D-ribosyl)anthranilate <-> 1-(2-Carboxyphenylamino)-1-deoxy-D-ribulose 5-phosphate  (cytosol)

7. Indole-3-glycerol-phosphate synthase (IGPS), EC 4.1.1.48
   1-(2-Carboxyphenylamino)-1-deoxy-D-ribulose 5-phosphate <-> C'-(3-Indolyl)-glycerol 3-phosphate + Bicarbonate  (cytosol)

8. Tryptophan synthase (indoleglycerol phosphate) (TRPS1), EC 4.2.1.20
   C'-(3-Indolyl)-glycerol 3-phosphate + ser-L <-> Glyceraldehyde 3-phosphate + H2O + trp-L  (cytosol)

9. Prephenate dehydratase (PPNDH), EC 4.2.1.51, 4.2.1.91
   Prephenate <-> Bicarbonate + Phenylpyruvate  (cytosol)

10. Prephenate dehydrogenase  NADP (PPND2), EC 1.3.1.13
   H2O + NADP+ + Prephenate <-> 3-(4-Hydroxyphenyl)pyruvate + Bicarbonate + NADPH  (cytosol)

11. Tyrosine transaminase (TYRTA), EC 2.6.1.1, 2.6.1.5, 2.6.1.57
   2-Oxoglutarate + tyr-L <-> 3-(4-Hydroxyphenyl)pyruvate + glu-L  (cytosol)

12. Phenylalanine transaminase (PHETA1), EC 2.6.1.1, 2.6.1.5, 2.6.1.57
   2-Oxoglutarate + phe-L <-> glu-L + Phenylpyruvate  (cytosol)

13. Chorismate mutase (CHORM), EC 5.4.99.5
   Chorismate <-> Prephenate  (cytosol)

14. Shikimate kinase (SHKK), EC 2.7.1.71
   ATP C10H12N5O13P3 + Shikimate <-> ADP C10H12N5O10P2 + Shikimate 5-phosphate  (cytosol)